One subsystem of AGORA2 Cutibacterium acnes J139, a genome-scale metabolic model of Cutibacterium acnes J139, version 2.01: 3 reactions and 5 genes.

1. Diphosphomevalonate Decarboxylase, Cytosol
   (R)-5-Diphosphomevalonate + ATP -> ADP + CO2 + Isopentenyl diphosphate + phosphate  (cytosol)
   Genes: WP_002533258.1

2. Isopentenyl-Diphosphate D-Isomerase, EC 5.3.3.2
   Isopentenyl diphosphate <-> Dimethylallyl diphosphate  (cytosol)
   Genes: WP_002514542.1 or HMPREF9206_RS02000

3. (2E,6E)-farnesyl-diphosphate diphosphate-lyase(alpha-farnesene-forming)
   Farnesyl diphosphate <-> alpha-Farnesene + Diphosphate  (cytosol)
   Genes: HMPREF9206_RS06420 or WP_002513531.1

Subsystem: Squalene and cholesterol synthesis